Transport in Saccharomyces cerevisiae S288C (part 33 of 43)
Subsystem of modelSCE_galactosidase (edkerk/pcSecYeastSpecies), a genome-scale metabolic model of Saccharomyces cerevisiae S288C. It holds 9745 reactions and 290 genes.
The model file names no subsystems; reactions are grouped by the subsystem or pathway that their identifiers have in BiGG, VMH, KEGG or MetaCyc, so a group may be only a fragment of its pathway.

- YOL122C_COP_coated [endoplasmic reticulum] -> YOL122C_COP_coated [cytoplasm]. YOL122C_COPII_common_ERGLA_Sec12p_Sar1p_Sec23p_Sec24p_Erv29p COPII formation, no gene assigned.
- H2O [cytoplasm] + GTP [cytoplasm] + YOL122C_COP_coated [cytoplasm] -> H+ [cytoplasm] + phosphate [cytoplasm] + GDP [cytoplasm] + YOL122C [Golgi]. YOL122C_COPII_common_ERGLA_Ypt1p_Uso1p_bug1p_Bet3p_Bet5p_Trs20p_Trs23p_Trs31p_Trs33p COPII fusion, no gene assigned.
- H2O [cytoplasm] + GTP [cytoplasm] + YOL122C_mature [Golgi] -> H+ [cytoplasm] + phosphate [cytoplasm] + GDP [cytoplasm] + YOL122C_folding [cell envelope]. YOL122C mature LDSV Arf1p Sec3p Sec5p Sec6p Sec8p Sec10p Sec15p Exo70p Exo84p Sec4p Chc1p Clc1p, no gene assigned.
- YOL122C_folding [cell envelope] -> r_4587_fwd_complex [cytoplasm]. r_4587_fwd_complex_formation, no gene assigned.
- YOL122C_folding [cell envelope] -> r_4587_rvs_complex [cytoplasm]. r_4587_rvs_complex_formation, no gene assigned.
- YOL122C_folding [cell envelope] -> r_4589_fwd_complex [cytoplasm]. r_4589_fwd_complex_formation, no gene assigned.
- YOL122C_folding [cell envelope] -> r_4589_rvs_complex [cytoplasm]. r_4589_rvs_complex_formation, no gene assigned.
- 22 H2O [cytoplasm] + 22 ATP [cytoplasm] + YOL130W_translocate_3 [cytoplasm] -> 22 H+ [cytoplasm] + 22 phosphate [cytoplasm] + 22 ADP [cytoplasm] + YOL130W [endoplasmic reticulum]. YOL130W_Post_translation_PSTA_sec_BIP_NEFS_complex, no gene assigned.
- 8 Ubiquitin_for_Transfer [cytoplasm] + YOL130W_misf_G5 [endoplasmic reticulum] -> 8 Ubiquitin [cytoplasm] + YOL130W_misf_G6 [cytoplasm]. YOL130W_Survaliancecplx formation of misfoled protein_Yos9p_Hrd1p_Hrd3p, no gene assigned.
- YOL130W_COP_coated [endoplasmic reticulum] -> YOL130W_COP_coated [cytoplasm]. YOL130W_COPII_common_ERGLA_Sec12p_Sar1p_Sec23p_Sec24p_Erv29p COPII formation, no gene assigned.
- H2O [cytoplasm] + GTP [cytoplasm] + YOL130W_COP_coated [cytoplasm] -> H+ [cytoplasm] + phosphate [cytoplasm] + GDP [cytoplasm] + YOL130W [Golgi]. YOL130W_COPII_common_ERGLA_Ypt1p_Uso1p_bug1p_Bet3p_Bet5p_Trs20p_Trs23p_Trs31p_Trs33p COPII fusion, no gene assigned.
- H2O [cytoplasm] + GTP [cytoplasm] + YOL130W_mature [Golgi] -> H+ [cytoplasm] + phosphate [cytoplasm] + GDP [cytoplasm] + YOL130W_folding [cell envelope]. YOL130W mature LDSV Arf1p Sec3p Sec5p Sec6p Sec8p Sec10p Sec15p Exo70p Exo84p Sec4p Chc1p Clc1p, no gene assigned.
- YOL130W_folding [cell envelope] -> r_4592_2_fwd_complex [cytoplasm]. r_4592_2_fwd_complex_formation, no gene assigned.
- YOL130W_folding [cell envelope] -> r_4592_2_rvs_complex [cytoplasm]. r_4592_2_rvs_complex_formation, no gene assigned.
- YOL140W_peptide [cytoplasm] -> YOL140W_peptide [mitochondrion]. Importing YOL140W into m, no gene assigned.
- YOL140W_subunit [mitochondrion] -> YOL140W_subunit [cytoplasm]. export YOL140W subunit from m, no gene assigned.
- YOL143C_peptide [cytoplasm] -> YOL143C_peptide [nucleus]. Importing YOL143C into n, no gene assigned.
- YOL143C_subunit [nucleus] -> YOL143C_subunit [cytoplasm]. export YOL143C subunit from n, no gene assigned.
- 16 H2O [cytoplasm] + 16 ATP [cytoplasm] + YOL152W_translocate_3 [cytoplasm] -> 16 H+ [cytoplasm] + 16 phosphate [cytoplasm] + 16 ADP [cytoplasm] + YOL152W [endoplasmic reticulum]. YOL152W_Post_translation_PSTA_sec_BIP_NEFS_complex, no gene assigned.
- 8 Ubiquitin_for_Transfer [cytoplasm] + YOL152W_misf_G5 [endoplasmic reticulum] -> 8 Ubiquitin [cytoplasm] + YOL152W_misf_G6 [cytoplasm]. YOL152W_Survaliancecplx formation of misfoled protein_Yos9p_Hrd1p_Hrd3p, no gene assigned.
- YOL152W_COP_coated [endoplasmic reticulum] -> YOL152W_COP_coated [cytoplasm]. YOL152W_COPII_common_ERGLA_Sec12p_Sar1p_Sec23p_Sec24p_Erv29p COPII formation, no gene assigned.
- H2O [cytoplasm] + GTP [cytoplasm] + YOL152W_COP_coated [cytoplasm] -> H+ [cytoplasm] + phosphate [cytoplasm] + GDP [cytoplasm] + YOL152W [Golgi]. YOL152W_COPII_common_ERGLA_Ypt1p_Uso1p_bug1p_Bet3p_Bet5p_Trs20p_Trs23p_Trs31p_Trs33p COPII fusion, no gene assigned.
- H2O [cytoplasm] + GTP [cytoplasm] + YOL152W_mature [Golgi] -> H+ [cytoplasm] + phosphate [cytoplasm] + GDP [cytoplasm] + YOL152W_folding [cell envelope]. YOL152W mature LDSV Arf1p Sec3p Sec5p Sec6p Sec8p Sec10p Sec15p Exo70p Exo84p Sec4p Chc1p Clc1p, no gene assigned.
- YOL152W_folding [cell envelope] -> r_4275_5_fwd_complex [cytoplasm]. r_4275_5_fwd_complex_formation, no gene assigned.
- YOL152W_folding [cell envelope] -> r_4275_5_rvs_complex [cytoplasm]. r_4275_5_rvs_complex_formation, no gene assigned.
- 14 H2O [cytoplasm] + 14 ATP [cytoplasm] + YOL156W_translocate_3 [cytoplasm] -> 14 H+ [cytoplasm] + 14 phosphate [cytoplasm] + 14 ADP [cytoplasm] + YOL156W [endoplasmic reticulum]. YOL156W_Post_translation_PSTA_sec_BIP_NEFS_complex, no gene assigned.
- 8 Ubiquitin_for_Transfer [cytoplasm] + YOL156W_M9_misf_G5 [endoplasmic reticulum] -> 8 Ubiquitin [cytoplasm] + YOL156W_M9_misf_G6 [cytoplasm]. YOL156W_M9_Survaliancecplx formation of misfoled protein_Yos9p_Hrd1p_Hrd3p, no gene assigned.
- YOL156W_M9_misf_G6 [cytoplasm] -> 4 N-acetyl-alpha-D-glucosamine 1-phosphate [cytoplasm] + 14 D-mannose [endoplasmic reticulum] + YOL156W_misfolding [cytoplasm]. YOL156W M9 ERAD sec Dsk2p Rad23p Png1p Uba1p complex, no gene assigned.
- YOL156W_M8_COP_coated [endoplasmic reticulum] -> YOL156W_M8_COP_coated [cytoplasm]. YOL156W_M8_COPII_common_ERGLA_Sec12p_Sar1p_Sec23p_Sec24p_Erv29p COPII formation, no gene assigned.
- H2O [cytoplasm] + GTP [cytoplasm] + YOL156W_M8_COP_coated [cytoplasm] -> H+ [cytoplasm] + phosphate [cytoplasm] + GDP [cytoplasm] + YOL156W_M8 [Golgi]. YOL156W_M8_COPII_common_ERGLA_Ypt1p_Uso1p_bug1p_Bet3p_Bet5p_Trs20p_Trs23p_Trs31p_Trs33p COPII fusion, no gene assigned.
- H2O [cytoplasm] + GTP [cytoplasm] + YOL156W_M8_GNG_G4_mature [Golgi] -> H+ [cytoplasm] + phosphate [cytoplasm] + GDP [cytoplasm] + YOL156W_folding [cell envelope]. YOL156W M8 GNG G4 mature LDSV Arf1p Sec3p Sec5p Sec6p Sec8p Sec10p Sec15p Exo70p Exo84p Sec4p Chc1p Clc1p, no gene assigned.
- YOL156W_folding [cell envelope] -> r_1134_15_complex [cytoplasm]. r_1134_15_complex_formation, no gene assigned.
- YOL156W_folding [cell envelope] -> r_1135_6_complex [cytoplasm]. r_1135_6_complex_formation, no gene assigned.
- YOL156W_folding [cell envelope] -> r_1139_15_complex [cytoplasm]. r_1139_15_complex_formation, no gene assigned.
- YOL156W_folding [cell envelope] -> r_1166_19_complex [cytoplasm]. r_1166_19_complex_formation, no gene assigned.
- YOL156W_folding [cell envelope] -> r_1910_15_fwd_complex [cytoplasm]. r_1910_15_fwd_complex_formation, no gene assigned.
- YOL156W_folding [cell envelope] -> r_1910_15_rvs_complex [cytoplasm]. r_1910_15_rvs_complex_formation, no gene assigned.
- YOL156W_folding [cell envelope] -> r_4395_15_fwd_complex [cytoplasm]. r_4395_15_fwd_complex_formation, no gene assigned.
- YOL156W_folding [cell envelope] -> r_4395_15_rvs_complex [cytoplasm]. r_4395_15_rvs_complex_formation, no gene assigned.
- 14 H2O [cytoplasm] + 14 ATP [cytoplasm] + YOR002W_translocate_3 [cytoplasm] -> 14 H+ [cytoplasm] + 14 phosphate [cytoplasm] + 14 ADP [cytoplasm] + YOR002W [endoplasmic reticulum]. YOR002W_Post_translation_PSTA_sec_BIP_NEFS_complex, no gene assigned.
- 8 Ubiquitin_for_Transfer [cytoplasm] + YOR002W_misf_G5 [endoplasmic reticulum] -> 8 Ubiquitin [cytoplasm] + YOR002W_misf_G6 [cytoplasm]. YOR002W_ERADM_sec_Sbh1p_Sss1p_Ssh1p_Cdc48p_Ubx2p_Ufd1p_Npl4p_complex, no gene assigned.
- YOR002W_COP_coated [endoplasmic reticulum] -> YOR002W_COP_coated [cytoplasm]. YOR002W_COPII_common_ERGLA_Sec12p_Sar1p_Sec23p_Sec24p_Erv29p COPII formation, no gene assigned.
- H2O [cytoplasm] + GTP [cytoplasm] + YOR002W_COP_coated [cytoplasm] -> H+ [cytoplasm] + phosphate [cytoplasm] + GDP [cytoplasm] + YOR002W [Golgi]. YOR002W_COPII_common_ERGLA_Ypt1p_Uso1p_bug1p_Bet3p_Bet5p_Trs20p_Trs23p_Trs31p_Trs33p COPII fusion, no gene assigned.
- 2 H2O [cytoplasm] + 2 GTP [cytoplasm] + YOR002W_mature [Golgi] -> 2 H+ [cytoplasm] + 2 phosphate [cytoplasm] + 2 GDP [cytoplasm] + YOR002W_mature_COPI_G1 [cytoplasm]. YOR002W mature GLER COPI formation Arf1p Gea1p Gea2p Rer1p Erd2p Cop1p Sec26p Sec27p Sec21p Ret2p Sec28p Ret3p, no gene assigned.
- YOR002W_mature_COPI_G1 [cytoplasm] -> YOR002W_mature [endoplasmic reticulum]. YOR002W mature GLER COPI uncoating and fission Rer1p Ret2p Cop1p Sec27p Sec21p Bet1p, no gene assigned.
- YOR002W_mature [endoplasmic reticulum] -> YOR002W_folding [endoplasmic reticulum membrane]. YOR002W_mature_GLER3_final demand, no gene assigned.
- YOR002W_folding [endoplasmic reticulum membrane] -> r_4320_fwd_complex [cytoplasm]. r_4320_fwd_complex_formation, no gene assigned.
- YOR002W_folding [endoplasmic reticulum membrane] -> r_4320_rvs_complex [cytoplasm]. r_4320_rvs_complex_formation, no gene assigned.
- YOR002W_folding [endoplasmic reticulum membrane] -> r_4688_complex [cytoplasm]. r_4688_complex_formation, no gene assigned.
- 35 H2O [cytoplasm] + 35 ATP [cytoplasm] + YOR011W_translocate_3 [cytoplasm] -> 35 H+ [cytoplasm] + 35 phosphate [cytoplasm] + 35 ADP [cytoplasm] + YOR011W [endoplasmic reticulum]. YOR011W_Post_translation_PSTA_sec_BIP_NEFS_complex, no gene assigned.
- 8 Ubiquitin_for_Transfer [cytoplasm] + YOR011W_misf_G5 [endoplasmic reticulum] -> 8 Ubiquitin [cytoplasm] + YOR011W_misf_G6 [cytoplasm]. YOR011W_Survaliancecplx formation of misfoled protein_Yos9p_Hrd1p_Hrd3p, no gene assigned.
- YOR011W_COP_coated [endoplasmic reticulum] -> YOR011W_COP_coated [cytoplasm]. YOR011W_COPII_common_ERGLA_Sec12p_Sar1p_Sec23p_Sec24p_Erv29p COPII formation, no gene assigned.
- H2O [cytoplasm] + GTP [cytoplasm] + YOR011W_COP_coated [cytoplasm] -> H+ [cytoplasm] + phosphate [cytoplasm] + GDP [cytoplasm] + YOR011W [Golgi]. YOR011W_COPII_common_ERGLA_Ypt1p_Uso1p_bug1p_Bet3p_Bet5p_Trs20p_Trs23p_Trs31p_Trs33p COPII fusion, no gene assigned.
- H2O [cytoplasm] + GTP [cytoplasm] + YOR011W_mature [Golgi] -> H+ [cytoplasm] + phosphate [cytoplasm] + GDP [cytoplasm] + YOR011W_folding [cell envelope]. YOR011W mature LDSV Arf1p Sec3p Sec5p Sec6p Sec8p Sec10p Sec15p Exo70p Exo84p Sec4p Chc1p Clc1p, no gene assigned.
- YOR011W_folding [cell envelope] -> r_1146_2_fwd_complex [cytoplasm]. r_1146_2_fwd_complex_formation, no gene assigned.
- YOR011W_folding [cell envelope] -> r_1146_2_rvs_complex [cytoplasm]. r_1146_2_rvs_complex_formation, no gene assigned.
- YOR011W_folding [cell envelope] -> r_1147_2_fwd_complex [cytoplasm]. r_1147_2_fwd_complex_formation, no gene assigned.
- YOR011W_folding [cell envelope] -> r_1147_2_rvs_complex [cytoplasm]. r_1147_2_rvs_complex_formation, no gene assigned.
- YOR011W_folding [cell envelope] -> r_1148_2_fwd_complex [cytoplasm]. r_1148_2_fwd_complex_formation, no gene assigned.
- YOR011W_folding [cell envelope] -> r_1148_2_rvs_complex [cytoplasm]. r_1148_2_rvs_complex_formation, no gene assigned.
- YOR011W_folding [cell envelope] -> r_1161_2_fwd_complex [cytoplasm]. r_1161_2_fwd_complex_formation, no gene assigned.
- YOR011W_folding [cell envelope] -> r_1161_2_rvs_complex [cytoplasm]. r_1161_2_rvs_complex_formation, no gene assigned.
- YOR011W_folding [cell envelope] -> r_1162_2_fwd_complex [cytoplasm]. r_1162_2_fwd_complex_formation, no gene assigned.
- YOR011W_folding [cell envelope] -> r_1162_2_rvs_complex [cytoplasm]. r_1162_2_rvs_complex_formation, no gene assigned.
- YOR011W_folding [cell envelope] -> r_1225_2_fwd_complex [cytoplasm]. r_1225_2_fwd_complex_formation, no gene assigned.
- YOR011W_folding [cell envelope] -> r_1225_2_rvs_complex [cytoplasm]. r_1225_2_rvs_complex_formation, no gene assigned.
- YOR011W_folding [cell envelope] -> r_1278_2_fwd_complex [cytoplasm]. r_1278_2_fwd_complex_formation, no gene assigned.
- YOR011W_folding [cell envelope] -> r_1278_2_rvs_complex [cytoplasm]. r_1278_2_rvs_complex_formation, no gene assigned.
- YOR011W_folding [cell envelope] -> r_1760_2_fwd_complex [cytoplasm]. r_1760_2_fwd_complex_formation, no gene assigned.
- YOR011W_folding [cell envelope] -> r_1760_2_rvs_complex [cytoplasm]. r_1760_2_rvs_complex_formation, no gene assigned.
- YOR011W_folding [cell envelope] -> r_2107_2_fwd_complex [cytoplasm]. r_2107_2_fwd_complex_formation, no gene assigned.
- YOR011W_folding [cell envelope] -> r_2107_2_rvs_complex [cytoplasm]. r_2107_2_rvs_complex_formation, no gene assigned.
- YOR040W_peptide [cytoplasm] -> YOR040W_peptide [mitochondrion]. Importing YOR040W into m, no gene assigned.
- YOR040W_subunit [mitochondrion] -> YOR040W_subunit [cytoplasm]. export YOR040W subunit from m, no gene assigned.
- YOR065W_peptide [cytoplasm] -> YOR065W_peptide [mitochondrion]. Importing YOR065W into m, no gene assigned.
- YOR065W_subunit [mitochondrion] -> YOR065W_subunit [cytoplasm]. export YOR065W subunit from m, no gene assigned.
- 14 H2O [cytoplasm] + 14 ATP [cytoplasm] + YOR067C_translocate_3 [cytoplasm] -> 14 H+ [cytoplasm] + 14 phosphate [cytoplasm] + 14 ADP [cytoplasm] + YOR067C [endoplasmic reticulum]. YOR067C_Post_translation_PSTA_sec_BIP_NEFS_complex, no gene assigned.
- 8 Ubiquitin_for_Transfer [cytoplasm] + YOR067C_misf_G5 [endoplasmic reticulum] -> 8 Ubiquitin [cytoplasm] + YOR067C_misf_G6 [cytoplasm]. YOR067C_ERADM_sec_Sbh1p_Sss1p_Ssh1p_Cdc48p_Ubx2p_Ufd1p_Npl4p_complex, no gene assigned.
- YOR067C_COP_coated [endoplasmic reticulum] -> YOR067C_COP_coated [cytoplasm]. YOR067C_COPII_common_ERGLA_Sec12p_Sar1p_Sec23p_Sec24p_Erv29p COPII formation, no gene assigned.
- H2O [cytoplasm] + GTP [cytoplasm] + YOR067C_COP_coated [cytoplasm] -> H+ [cytoplasm] + phosphate [cytoplasm] + GDP [cytoplasm] + YOR067C [Golgi]. YOR067C_COPII_common_ERGLA_Ypt1p_Uso1p_bug1p_Bet3p_Bet5p_Trs20p_Trs23p_Trs31p_Trs33p COPII fusion, no gene assigned.
- 2 H2O [cytoplasm] + 2 GTP [cytoplasm] + YOR067C_mature [Golgi] -> 2 H+ [cytoplasm] + 2 phosphate [cytoplasm] + 2 GDP [cytoplasm] + YOR067C_mature_COPI_G1 [cytoplasm]. YOR067C mature GLER COPI formation Arf1p Gea1p Gea2p Rer1p Erd2p Cop1p Sec26p Sec27p Sec21p Ret2p Sec28p Ret3p, no gene assigned.
- YOR067C_mature_COPI_G1 [cytoplasm] -> YOR067C_mature [endoplasmic reticulum]. YOR067C mature GLER COPI uncoating and fission Rer1p Ret2p Cop1p Sec27p Sec21p Bet1p, no gene assigned.
- YOR067C_mature [endoplasmic reticulum] -> YOR067C_folding [endoplasmic reticulum membrane]. YOR067C_mature_GLER3_final demand, no gene assigned.
- YOR067C_folding [endoplasmic reticulum membrane] -> r_4321_fwd_complex [cytoplasm]. r_4321_fwd_complex_formation, no gene assigned.
- YOR067C_folding [endoplasmic reticulum membrane] -> r_4321_rvs_complex [cytoplasm]. r_4321_rvs_complex_formation, no gene assigned.
- YOR067C_folding [endoplasmic reticulum membrane] -> r_4689_complex [cytoplasm]. r_4689_complex_formation, no gene assigned.
- 15 H2O [cytoplasm] + 15 ATP [cytoplasm] + YOR071C_translocate_3 [cytoplasm] -> 15 H+ [cytoplasm] + 15 phosphate [cytoplasm] + 15 ADP [cytoplasm] + YOR071C [endoplasmic reticulum]. YOR071C_Post_translation_PSTA_sec_BIP_NEFS_complex, no gene assigned.
- 8 Ubiquitin_for_Transfer [cytoplasm] + YOR071C_misf_G5 [endoplasmic reticulum] -> 8 Ubiquitin [cytoplasm] + YOR071C_misf_G6 [cytoplasm]. YOR071C_Survaliancecplx formation of misfoled protein_Yos9p_Hrd1p_Hrd3p, no gene assigned.
- YOR071C_COP_coated [endoplasmic reticulum] -> YOR071C_COP_coated [cytoplasm]. YOR071C_COPII_common_ERGLA_Sec12p_Sar1p_Sec23p_Sec24p_Erv29p COPII formation, no gene assigned.
- H2O [cytoplasm] + GTP [cytoplasm] + YOR071C_COP_coated [cytoplasm] -> H+ [cytoplasm] + phosphate [cytoplasm] + GDP [cytoplasm] + YOR071C [Golgi]. YOR071C_COPII_common_ERGLA_Ypt1p_Uso1p_bug1p_Bet3p_Bet5p_Trs20p_Trs23p_Trs31p_Trs33p COPII fusion, no gene assigned.
- H2O [cytoplasm] + GTP [cytoplasm] + YOR071C_mature [Golgi] -> H+ [cytoplasm] + phosphate [cytoplasm] + GDP [cytoplasm] + YOR071C_folding [cell envelope]. YOR071C mature LDSV Arf1p Sec3p Sec5p Sec6p Sec8p Sec10p Sec15p Exo70p Exo84p Sec4p Chc1p Clc1p, no gene assigned.
- YOR071C_folding [cell envelope] -> r_1270_2_complex [cytoplasm]. r_1270_2_complex_formation, no gene assigned.
- YOR074C_peptide [cytoplasm] -> YOR074C_peptide [nucleus]. Importing YOR074C into n, no gene assigned.
- YOR074C_subunit [nucleus] -> YOR074C_subunit [cytoplasm]. export YOR074C subunit from n, no gene assigned.
- 19 H2O [cytoplasm] + 19 ATP [cytoplasm] + YOR081C_translocate_3 [cytoplasm] -> 19 H+ [cytoplasm] + 19 phosphate [cytoplasm] + 19 ADP [cytoplasm] + YOR081C [endoplasmic reticulum]. YOR081C_Post_translation_PSTA_sec_BIP_NEFS_complex, no gene assigned.
- 8 Ubiquitin_for_Transfer [cytoplasm] + YOR081C_M9_misf_G5 [endoplasmic reticulum] -> 8 Ubiquitin [cytoplasm] + YOR081C_M9_misf_G6 [cytoplasm]. YOR081C_M9_Survaliancecplx formation of misfoled protein_Yos9p_Hrd1p_Hrd3p, no gene assigned.
- YOR081C_M9_misf_G6 [cytoplasm] -> 20 N-acetyl-alpha-D-glucosamine 1-phosphate [cytoplasm] + 70 D-mannose [endoplasmic reticulum] + YOR081C_misfolding [cytoplasm]. YOR081C M9 ERAD sec Dsk2p Rad23p Png1p Uba1p complex, no gene assigned.
- YOR081C_M8_COP_coated [endoplasmic reticulum] -> YOR081C_M8_COP_coated [cytoplasm]. YOR081C_M8_COPII_common_ERGLA_Sec12p_Sar1p_Sec23p_Sec24p_Erv29p COPII formation, no gene assigned.
- H2O [cytoplasm] + GTP [cytoplasm] + YOR081C_M8_COP_coated [cytoplasm] -> H+ [cytoplasm] + phosphate [cytoplasm] + GDP [cytoplasm] + YOR081C_M8 [Golgi]. YOR081C_M8_COPII_common_ERGLA_Ypt1p_Uso1p_bug1p_Bet3p_Bet5p_Trs20p_Trs23p_Trs31p_Trs33p COPII fusion, no gene assigned.
- YOR081C_M8_GNG_G4_mature [Golgi] -> YOR081C_folding [cytoplasm]. YOR081C M8 GNG G4 mature transportFromGolgiToOthercompartment, no gene assigned.
- YOR095C_peptide [cytoplasm] -> YOR095C_peptide [nucleus]. Importing YOR095C into n, no gene assigned.
- YOR095C_subunit [nucleus] -> YOR095C_subunit [cytoplasm]. export YOR095C subunit from n, no gene assigned.
- H2O [cytoplasm] + YOR099W_translocate_3 [cytoplasm] -> YOR099W [endoplasmic reticulum] + YOR099W_sp [endoplasmic reticulum]. YOR099W Signal peptidase, no gene assigned.
- YOR099W_sp [endoplasmic reticulum] -> YOR099W_sp [cytoplasm]. YOR099W_export sp to cytosol, no gene assigned.
- 8 Ubiquitin_for_Transfer [cytoplasm] + YOR099W_M9_misf_G5 [endoplasmic reticulum] -> 8 Ubiquitin [cytoplasm] + YOR099W_M9_misf_G6 [cytoplasm]. YOR099W_M9_Survaliancecplx formation of misfoled protein_Yos9p_Hrd1p_Hrd3p, no gene assigned.
- YOR099W_M9_misf_G6 [cytoplasm] -> 2 N-acetyl-alpha-D-glucosamine 1-phosphate [cytoplasm] + 7 D-mannose [endoplasmic reticulum] + YOR099W_misfolding [cytoplasm]. YOR099W M9 ERAD sec Dsk2p Rad23p Png1p Uba1p complex, no gene assigned.
- YOR099W_M8_COP_coated [endoplasmic reticulum] -> YOR099W_M8_COP_coated [cytoplasm]. YOR099W_M8_COPII_common_ERGLA_Sec12p_Sar1p_Sec23p_Sec24p_Erv29p COPII formation, no gene assigned.
- H2O [cytoplasm] + GTP [cytoplasm] + YOR099W_M8_COP_coated [cytoplasm] -> H+ [cytoplasm] + phosphate [cytoplasm] + GDP [cytoplasm] + YOR099W_M8 [Golgi]. YOR099W_M8_COPII_common_ERGLA_Ypt1p_Uso1p_bug1p_Bet3p_Bet5p_Trs20p_Trs23p_Trs31p_Trs33p COPII fusion, no gene assigned.
- YOR099W_M8_GNG_G4_mature [Golgi] -> YOR099W_folding [Golgi membrane]. YOR099W M8 GNG G4 mature transportFromGolgiToOthercompartment, no gene assigned.
- YOR099W_folding [Golgi membrane] -> r_0192_7_complex [cytoplasm]. r_0192_7_complex_formation, no gene assigned.
- YOR100C_peptide [cytoplasm] -> YOR100C_peptide [mitochondrion]. Importing YOR100C into m, no gene assigned.
- YOR100C_subunit [mitochondrion] -> YOR100C_subunit [cytoplasm]. export YOR100C subunit from m, no gene assigned.
- YOR108W_peptide [cytoplasm] -> YOR108W_peptide [mitochondrion]. Importing YOR108W into m, no gene assigned.
- YOR108W_subunit [mitochondrion] -> YOR108W_subunit [cytoplasm]. export YOR108W subunit from m, no gene assigned.
- YOR125C_peptide [cytoplasm] -> YOR125C_peptide [mitochondrion]. Importing YOR125C into m, no gene assigned.
- YOR125C_subunit [mitochondrion] -> YOR125C_subunit [cytoplasm]. export YOR125C subunit from m, no gene assigned.
- YOR130C_peptide [cytoplasm] -> YOR130C_peptide [mitochondrion]. Importing YOR130C into m, no gene assigned.
- YOR130C_subunit [mitochondrion] -> YOR130C_subunit [cytoplasm]. export YOR130C subunit from m, no gene assigned.
- YOR136W_peptide [cytoplasm] -> YOR136W_peptide [mitochondrion]. Importing YOR136W into m, no gene assigned.
- YOR136W_subunit [mitochondrion] -> YOR136W_subunit [cytoplasm]. export YOR136W subunit from m, no gene assigned.
- YOR142W_peptide [cytoplasm] -> YOR142W_peptide [mitochondrion]. Importing YOR142W into m, no gene assigned.
- YOR142W_subunit [mitochondrion] -> YOR142W_subunit [cytoplasm]. export YOR142W subunit from m, no gene assigned.
- H2O [cytoplasm] + YOR149C_translocate_3 [cytoplasm] -> YOR149C [endoplasmic reticulum] + YOR149C_sp [endoplasmic reticulum]. YOR149C Signal peptidase, no gene assigned.
- YOR149C_sp [endoplasmic reticulum] -> YOR149C_sp [cytoplasm]. YOR149C_export sp to cytosol, no gene assigned.
- YOR149C_GPI_G1 [endoplasmic reticulum] -> palmitate [endoplasmic reticulum membrane] + YOR149C_GPI_G2 [endoplasmic reticulum]. YOR149C_GPI_removes the acyl chain from the inositol_Bst1p, no gene assigned.
- 8 Ubiquitin_for_Transfer [cytoplasm] + YOR149C_GPI_G6_M9_misf_G5 [endoplasmic reticulum] -> 8 Ubiquitin [cytoplasm] + YOR149C_GPI_G6_M9_misf_G6 [cytoplasm]. YOR149C GPI G6 M9 ERADM sec Sbh1p Sss1p Ssh1p Cdc48p Ubx2p Ufd1p Npl4p complex, no gene assigned.
- YOR149C_GPI_G6_M9_misf_G6 [cytoplasm] -> 4 N-acetyl-alpha-D-glucosamine 1-phosphate [cytoplasm] + 14 D-mannose [endoplasmic reticulum] + YOR149C_misfolding [cytoplasm]. YOR149C GPI G6 M9 ERAD sec Dsk2p Rad23p Png1p Uba1p complex, no gene assigned.
- YOR149C_GPI_G6_M8_GPI_G1_COP [endoplasmic reticulum] -> YOR149C_GPI_G6_M8_GPI_G2_COP [cytoplasm]. YOR149C_GPI_G6_M8_COPII_GPI_ERGLB_Sec13p_Sec31p_Sec16p_Sed4p_Sec5p_Sec17p COPII formation, no gene assigned.
- H2O [cytoplasm] + GTP [cytoplasm] + YOR149C_GPI_G6_M8_GPI_G2_COP [cytoplasm] -> H+ [cytoplasm] + phosphate [cytoplasm] + GDP [cytoplasm] + YOR149C_GPI_G6_M8 [Golgi]. YOR149C_GPI_G6_M8_COPII_GPI_ERGLB_Ypt1p_Uso1p_bug1p_Bet3p_Bet5p_Trs20p_Trs23p_Trs31p_Trs33p COPII fusion, no gene assigned.
- 2 H2O [cytoplasm] + 2 GTP [cytoplasm] + YOR149C_GPI_G6_M8_GNG_G4_mature [Golgi] -> 2 H+ [cytoplasm] + 2 phosphate [cytoplasm] + 2 GDP [cytoplasm] + YOR149C_GPI_G6_M8_GNG_G4_mature_COPI_G1 [cytoplasm]. YOR149C GPI G6 M8 GNG G4 mature GLER COPI formation Arf1p Gea1p Gea2p Rer1p Erd2p Cop1p Sec26p Sec27p Sec21p Ret2p Sec28p Ret3p, no gene assigned.
- YOR149C_GPI_G6_M8_GNG_G4_mature_COPI_G1 [cytoplasm] -> YOR149C_mature [endoplasmic reticulum]. YOR149C GPI G6 M8 GNG G4 mature GLER COPI uncoating and fission Rer1p Ret2p Cop1p Sec27p Sec21p Bet1p, no gene assigned.
- YOR149C_mature [endoplasmic reticulum] -> YOR149C_folding [endoplasmic reticulum membrane]. YOR149C_GPI_G6_M8_GNG_G4_mature_GLER3_final demand, no gene assigned.
- YOR149C_folding [endoplasmic reticulum membrane] -> r_4322_fwd_complex [cytoplasm]. r_4322_fwd_complex_formation, no gene assigned.
- YOR149C_folding [endoplasmic reticulum membrane] -> r_4322_rvs_complex [cytoplasm]. r_4322_rvs_complex_formation, no gene assigned.
- YOR149C_folding [endoplasmic reticulum membrane] -> r_4708_complex [cytoplasm]. r_4708_complex_formation, no gene assigned.
- 14 H2O [cytoplasm] + 14 ATP [cytoplasm] + YOR161C_translocate_3 [cytoplasm] -> 14 H+ [cytoplasm] + 14 phosphate [cytoplasm] + 14 ADP [cytoplasm] + YOR161C [endoplasmic reticulum]. YOR161C_Post_translation_PSTA_sec_BIP_NEFS_complex, no gene assigned.
- 8 Ubiquitin_for_Transfer [cytoplasm] + YOR161C_M9_misf_G5 [endoplasmic reticulum] -> 8 Ubiquitin [cytoplasm] + YOR161C_M9_misf_G6 [cytoplasm]. YOR161C_M9_Survaliancecplx formation of misfoled protein_Yos9p_Hrd1p_Hrd3p, no gene assigned.
- YOR161C_M9_misf_G6 [cytoplasm] -> 2 N-acetyl-alpha-D-glucosamine 1-phosphate [cytoplasm] + 7 D-mannose [endoplasmic reticulum] + YOR161C_misfolding [cytoplasm]. YOR161C M9 ERAD sec Dsk2p Rad23p Png1p Uba1p complex, no gene assigned.
- YOR161C_M8_COP_coated [endoplasmic reticulum] -> YOR161C_M8_COP_coated [cytoplasm]. YOR161C_M8_COPII_common_ERGLA_Sec12p_Sar1p_Sec23p_Sec24p_Erv29p COPII formation, no gene assigned.
- H2O [cytoplasm] + GTP [cytoplasm] + YOR161C_M8_COP_coated [cytoplasm] -> H+ [cytoplasm] + phosphate [cytoplasm] + GDP [cytoplasm] + YOR161C_M8 [Golgi]. YOR161C_M8_COPII_common_ERGLA_Ypt1p_Uso1p_bug1p_Bet3p_Bet5p_Trs20p_Trs23p_Trs31p_Trs33p COPII fusion, no gene assigned.
- H2O [cytoplasm] + GTP [cytoplasm] + YOR161C_M8_GNG_G4_mature [Golgi] -> H+ [cytoplasm] + phosphate [cytoplasm] + GDP [cytoplasm] + YOR161C_folding [cell envelope]. YOR161C M8 GNG G4 mature LDSV Arf1p Sec3p Sec5p Sec6p Sec8p Sec10p Sec15p Exo70p Exo84p Sec4p Chc1p Clc1p, no gene assigned.
- YOR161C_folding [cell envelope] -> r_1684_2_fwd_complex [cytoplasm]. r_1684_2_fwd_complex_formation, no gene assigned.
- YOR161C_folding [cell envelope] -> r_1684_2_rvs_complex [cytoplasm]. r_1684_2_rvs_complex_formation, no gene assigned.
- YOR161C_folding [cell envelope] -> r_4332_fwd_complex [cytoplasm]. r_4332_fwd_complex_formation, no gene assigned.
- YOR161C_folding [cell envelope] -> r_4332_rvs_complex [cytoplasm]. r_4332_rvs_complex_formation, no gene assigned.
- 16 H2O [cytoplasm] + 16 ATP [cytoplasm] + YOR171C_translocate_3 [cytoplasm] -> 16 H+ [cytoplasm] + 16 phosphate [cytoplasm] + 16 ADP [cytoplasm] + YOR171C [endoplasmic reticulum]. YOR171C_Post_translation_PSTA_sec_BIP_NEFS_complex, no gene assigned.
- 8 Ubiquitin_for_Transfer [cytoplasm] + YOR171C_misf_G5 [endoplasmic reticulum] -> 8 Ubiquitin [cytoplasm] + YOR171C_misf_G6 [cytoplasm]. YOR171C_Survaliancecplx formation of misfoled protein_Yos9p_Hrd1p_Hrd3p, no gene assigned.
- YOR171C_COP_coated [endoplasmic reticulum] -> YOR171C_COP_coated [cytoplasm]. YOR171C_COPII_common_ERGLA_Sec12p_Sar1p_Sec23p_Sec24p_Erv29p COPII formation, no gene assigned.
- H2O [cytoplasm] + GTP [cytoplasm] + YOR171C_COP_coated [cytoplasm] -> H+ [cytoplasm] + phosphate [cytoplasm] + GDP [cytoplasm] + YOR171C [Golgi]. YOR171C_COPII_common_ERGLA_Ypt1p_Uso1p_bug1p_Bet3p_Bet5p_Trs20p_Trs23p_Trs31p_Trs33p COPII fusion, no gene assigned.
- H2O [cytoplasm] + GTP [cytoplasm] + YOR171C_mature [Golgi] -> H+ [cytoplasm] + phosphate [cytoplasm] + GDP [cytoplasm] + YOR171C_folding [cell envelope]. YOR171C mature LDSV Arf1p Sec3p Sec5p Sec6p Sec8p Sec10p Sec15p Exo70p Exo84p Sec4p Chc1p Clc1p, no gene assigned.
- YOR171C_folding [cell envelope] -> r_1006_2_complex [cytoplasm]. r_1006_2_complex_formation, no gene assigned.
- YOR171C_folding [cell envelope] -> r_1007_2_complex [cytoplasm]. r_1007_2_complex_formation, no gene assigned.
- 16 H2O [cytoplasm] + 16 ATP [cytoplasm] + YOR175C_translocate_3 [cytoplasm] -> 16 H+ [cytoplasm] + 16 phosphate [cytoplasm] + 16 ADP [cytoplasm] + YOR175C [endoplasmic reticulum]. YOR175C_Post_translation_PSTA_sec_BIP_NEFS_complex, no gene assigned.
- 8 Ubiquitin_for_Transfer [cytoplasm] + YOR175C_misf_G5 [endoplasmic reticulum] -> 8 Ubiquitin [cytoplasm] + YOR175C_misf_G6 [cytoplasm]. YOR175C_ERADM_sec_Sbh1p_Sss1p_Ssh1p_Cdc48p_Ubx2p_Ufd1p_Npl4p_complex, no gene assigned.
- YOR175C_COP_coated [endoplasmic reticulum] -> YOR175C_COP_coated [cytoplasm]. YOR175C_COPII_common_ERGLA_Sec12p_Sar1p_Sec23p_Sec24p_Erv29p COPII formation, no gene assigned.
- H2O [cytoplasm] + GTP [cytoplasm] + YOR175C_COP_coated [cytoplasm] -> H+ [cytoplasm] + phosphate [cytoplasm] + GDP [cytoplasm] + YOR175C [Golgi]. YOR175C_COPII_common_ERGLA_Ypt1p_Uso1p_bug1p_Bet3p_Bet5p_Trs20p_Trs23p_Trs31p_Trs33p COPII fusion, no gene assigned.
- 2 H2O [cytoplasm] + 2 GTP [cytoplasm] + YOR175C_mature [Golgi] -> 2 H+ [cytoplasm] + 2 phosphate [cytoplasm] + 2 GDP [cytoplasm] + YOR175C_mature_COPI_G1 [cytoplasm]. YOR175C mature GLER COPI formation Arf1p Gea1p Gea2p Rer1p Erd2p Cop1p Sec26p Sec27p Sec21p Ret2p Sec28p Ret3p, no gene assigned.
- YOR175C_mature_COPI_G1 [cytoplasm] -> YOR175C_mature [endoplasmic reticulum]. YOR175C mature GLER COPI uncoating and fission Rer1p Ret2p Cop1p Sec27p Sec21p Bet1p, no gene assigned.
- YOR175C_mature [endoplasmic reticulum] -> YOR175C_folding [endoplasmic reticulum membrane]. YOR175C_mature_GLER3_final demand, no gene assigned.
- YOR175C_folding [endoplasmic reticulum membrane] -> r_2332_complex [cytoplasm]. r_2332_complex_formation, no gene assigned.
- YOR175C_folding [endoplasmic reticulum membrane] -> r_2333_2_complex [cytoplasm]. r_2333_2_complex_formation, no gene assigned.
- YOR175C_folding [endoplasmic reticulum membrane] -> r_2334_complex [cytoplasm]. r_2334_complex_formation, no gene assigned.
- YOR175C_folding [endoplasmic reticulum membrane] -> r_2335_2_complex [cytoplasm]. r_2335_2_complex_formation, no gene assigned.
- YOR175C_folding [endoplasmic reticulum membrane] -> r_2336_complex [cytoplasm]. r_2336_complex_formation, no gene assigned.
- YOR175C_folding [endoplasmic reticulum membrane] -> r_2337_2_complex [cytoplasm]. r_2337_2_complex_formation, no gene assigned.
- YOR175C_folding [endoplasmic reticulum membrane] -> r_2338_complex [cytoplasm]. r_2338_complex_formation, no gene assigned.
- YOR175C_folding [endoplasmic reticulum membrane] -> r_2339_2_complex [cytoplasm]. r_2339_2_complex_formation, no gene assigned.
- YOR176W_peptide [cytoplasm] -> YOR176W_peptide [mitochondrion]. Importing YOR176W into m, no gene assigned.
- YOR176W_subunit [mitochondrion] -> YOR176W_subunit [cytoplasm]. export YOR176W subunit from m, no gene assigned.
- H2O [cytoplasm] + YOR190W_translocate_3 [cytoplasm] -> YOR190W [endoplasmic reticulum] + YOR190W_sp [endoplasmic reticulum]. YOR190W Signal peptidase, no gene assigned.
- YOR190W_sp [endoplasmic reticulum] -> YOR190W_sp [cytoplasm]. YOR190W_export sp to cytosol, no gene assigned.
- 8 Ubiquitin_for_Transfer [cytoplasm] + YOR190W_M9_misf_G5 [endoplasmic reticulum] -> 8 Ubiquitin [cytoplasm] + YOR190W_M9_misf_G6 [cytoplasm]. YOR190W_M9_Survaliancecplx formation of misfoled protein_Yos9p_Hrd1p_Hrd3p, no gene assigned.
- YOR190W_M9_misf_G6 [cytoplasm] -> 2 N-acetyl-alpha-D-glucosamine 1-phosphate [cytoplasm] + 7 D-mannose [endoplasmic reticulum] + YOR190W_misfolding [cytoplasm]. YOR190W M9 ERAD sec Dsk2p Rad23p Png1p Uba1p complex, no gene assigned.
- YOR190W_M8_COP_coated [endoplasmic reticulum] -> YOR190W_M8_COP_coated [cytoplasm]. YOR190W_M8_COPII_common_ERGLA_Sec12p_Sar1p_Sec23p_Sec24p_Erv29p COPII formation, no gene assigned.
- H2O [cytoplasm] + GTP [cytoplasm] + YOR190W_M8_COP_coated [cytoplasm] -> H+ [cytoplasm] + phosphate [cytoplasm] + GDP [cytoplasm] + YOR190W_M8 [Golgi]. YOR190W_M8_COPII_common_ERGLA_Ypt1p_Uso1p_bug1p_Bet3p_Bet5p_Trs20p_Trs23p_Trs31p_Trs33p COPII fusion, no gene assigned.
- H2O [cytoplasm] + GTP [cytoplasm] + YOR190W_M8_GNG_G4_mature [Golgi] -> H+ [cytoplasm] + phosphate [cytoplasm] + GDP [cytoplasm] + YOR190W_M8_GNG_G4_mature [cell envelope]. YOR190W M8 GNG G4 mature HDSVI Arf1p Pep12p Swa2p Chc1p Clc1p Apl4p Apl2p Apm1p Aps1p, no gene assigned.
- H2O [cytoplasm] + GTP [cytoplasm] + YOR190W_M8_GNG_G4_mature [cell envelope] -> H+ [cytoplasm] + phosphate [cytoplasm] + GDP [cytoplasm] + YOR190W_folding [extracellular]. YOR190W M8 GNG G4 mature HDSVII Vps1p Chc1p Clc1p, no gene assigned.
- YOR190W_folding [extracellular] -> r_0370_5_complex [cytoplasm]. r_0370_5_complex_formation, no gene assigned.
- 15 H2O [cytoplasm] + 15 ATP [cytoplasm] + YOR192C_translocate_3 [cytoplasm] -> 15 H+ [cytoplasm] + 15 phosphate [cytoplasm] + 15 ADP [cytoplasm] + YOR192C [endoplasmic reticulum]. YOR192C_Post_translation_PSTA_sec_BIP_NEFS_complex, no gene assigned.
- 8 Ubiquitin_for_Transfer [cytoplasm] + YOR192C_misf_G5 [endoplasmic reticulum] -> 8 Ubiquitin [cytoplasm] + YOR192C_misf_G6 [cytoplasm]. YOR192C_Survaliancecplx formation of misfoled protein_Yos9p_Hrd1p_Hrd3p, no gene assigned.
- YOR192C_COP_coated [endoplasmic reticulum] -> YOR192C_COP_coated [cytoplasm]. YOR192C_COPII_common_ERGLA_Sec12p_Sar1p_Sec23p_Sec24p_Erv29p COPII formation, no gene assigned.
- H2O [cytoplasm] + GTP [cytoplasm] + YOR192C_COP_coated [cytoplasm] -> H+ [cytoplasm] + phosphate [cytoplasm] + GDP [cytoplasm] + YOR192C [Golgi]. YOR192C_COPII_common_ERGLA_Ypt1p_Uso1p_bug1p_Bet3p_Bet5p_Trs20p_Trs23p_Trs31p_Trs33p COPII fusion, no gene assigned.
- H2O [cytoplasm] + GTP [cytoplasm] + YOR192C_mature [Golgi] -> H+ [cytoplasm] + phosphate [cytoplasm] + GDP [cytoplasm] + YOR192C_folding [cell envelope]. YOR192C mature LDSV Arf1p Sec3p Sec5p Sec6p Sec8p Sec10p Sec15p Exo70p Exo84p Sec4p Chc1p Clc1p, no gene assigned.
- YOR192C_folding [cell envelope] -> r_1270_3_complex [cytoplasm]. r_1270_3_complex_formation, no gene assigned.
- YOR196C_peptide [cytoplasm] -> YOR196C_peptide [mitochondrion]. Importing YOR196C into m, no gene assigned.
- YOR196C_subunit [mitochondrion] -> YOR196C_subunit [cytoplasm]. export YOR196C subunit from m, no gene assigned.
- YOR221C_peptide [cytoplasm] -> YOR221C_peptide [mitochondrion]. Importing YOR221C into m, no gene assigned.
- YOR221C_subunit [mitochondrion] -> YOR221C_subunit [cytoplasm]. export YOR221C subunit from m, no gene assigned.
- YOR222W_peptide [cytoplasm] -> YOR222W_peptide [mitochondrion]. Importing YOR222W into m, no gene assigned.
- YOR222W_subunit [mitochondrion] -> YOR222W_subunit [cytoplasm]. export YOR222W subunit from m, no gene assigned.
- YOR226C_peptide [cytoplasm] -> YOR226C_peptide [mitochondrion]. Importing YOR226C into m, no gene assigned.
- YOR226C_subunit [mitochondrion] -> YOR226C_subunit [cytoplasm]. export YOR226C subunit from m, no gene assigned.
- YOR241W_peptide [cytoplasm] -> YOR241W_peptide [mitochondrion]. Importing YOR241W into m, no gene assigned.
- YOR241W_subunit [mitochondrion] -> YOR241W_subunit [cytoplasm]. export YOR241W subunit from m, no gene assigned.
- 10 H2O [cytoplasm] + 10 ATP [cytoplasm] + YOR245C_translocate_3 [cytoplasm] -> 10 H+ [cytoplasm] + 10 phosphate [cytoplasm] + 10 ADP [cytoplasm] + YOR245C [endoplasmic reticulum]. YOR245C_Post_translation_PSTA_sec_BIP_NEFS_complex, no gene assigned.
- 8 Ubiquitin_for_Transfer [cytoplasm] + YOR245C_misf_G5 [endoplasmic reticulum] -> 8 Ubiquitin [cytoplasm] + YOR245C_misf_G6 [cytoplasm]. YOR245C_ERADM_sec_Sbh1p_Sss1p_Ssh1p_Cdc48p_Ubx2p_Ufd1p_Npl4p_complex, no gene assigned.
- YOR245C_COP_coated [endoplasmic reticulum] -> YOR245C_COP_coated [cytoplasm]. YOR245C_COPII_common_ERGLA_Sec12p_Sar1p_Sec23p_Sec24p_Erv29p COPII formation, no gene assigned.
- H2O [cytoplasm] + GTP [cytoplasm] + YOR245C_COP_coated [cytoplasm] -> H+ [cytoplasm] + phosphate [cytoplasm] + GDP [cytoplasm] + YOR245C [Golgi]. YOR245C_COPII_common_ERGLA_Ypt1p_Uso1p_bug1p_Bet3p_Bet5p_Trs20p_Trs23p_Trs31p_Trs33p COPII fusion, no gene assigned.
- 2 H2O [cytoplasm] + 2 GTP [cytoplasm] + YOR245C_mature [Golgi] -> 2 H+ [cytoplasm] + 2 phosphate [cytoplasm] + 2 GDP [cytoplasm] + YOR245C_mature_COPI_G1 [cytoplasm]. YOR245C mature GLER COPI formation Arf1p Gea1p Gea2p Rer1p Erd2p Cop1p Sec26p Sec27p Sec21p Ret2p Sec28p Ret3p, no gene assigned.
- YOR245C_mature_COPI_G1 [cytoplasm] -> YOR245C_mature [endoplasmic reticulum]. YOR245C mature GLER COPI uncoating and fission Rer1p Ret2p Cop1p Sec27p Sec21p Bet1p, no gene assigned.
- YOR245C_mature [endoplasmic reticulum] -> YOR245C_folding [endoplasmic reticulum membrane]. YOR245C_mature_GLER3_final demand, no gene assigned.
- YOR245C_folding [endoplasmic reticulum membrane] -> r_2368_3_complex [cytoplasm]. r_2368_3_complex_formation, no gene assigned.
- YOR245C_folding [endoplasmic reticulum membrane] -> r_2369_3_complex [cytoplasm]. r_2369_3_complex_formation, no gene assigned.
- YOR245C_folding [endoplasmic reticulum membrane] -> r_2370_3_complex [cytoplasm]. r_2370_3_complex_formation, no gene assigned.
- YOR245C_folding [endoplasmic reticulum membrane] -> r_2371_3_complex [cytoplasm]. r_2371_3_complex_formation, no gene assigned.
- YOR245C_folding [endoplasmic reticulum membrane] -> r_2372_3_complex [cytoplasm]. r_2372_3_complex_formation, no gene assigned.
- YOR245C_folding [endoplasmic reticulum membrane] -> r_2373_3_complex [cytoplasm]. r_2373_3_complex_formation, no gene assigned.
- YOR245C_folding [endoplasmic reticulum membrane] -> r_2374_3_complex [cytoplasm]. r_2374_3_complex_formation, no gene assigned.
- YOR245C_folding [endoplasmic reticulum membrane] -> r_2375_3_complex [cytoplasm]. r_2375_3_complex_formation, no gene assigned.
- YOR245C_folding [endoplasmic reticulum membrane] -> r_2376_3_complex [cytoplasm]. r_2376_3_complex_formation, no gene assigned.
- YOR245C_folding [endoplasmic reticulum membrane] -> r_2377_3_complex [cytoplasm]. r_2377_3_complex_formation, no gene assigned.
- YOR245C_folding [endoplasmic reticulum membrane] -> r_2378_3_complex [cytoplasm]. r_2378_3_complex_formation, no gene assigned.
- YOR245C_folding [endoplasmic reticulum membrane] -> r_2379_3_complex [cytoplasm]. r_2379_3_complex_formation, no gene assigned.
- YOR245C_folding [endoplasmic reticulum membrane] -> r_2380_3_complex [cytoplasm]. r_2380_3_complex_formation, no gene assigned.
- YOR245C_folding [endoplasmic reticulum membrane] -> r_2381_3_complex [cytoplasm]. r_2381_3_complex_formation, no gene assigned.
- YOR245C_folding [endoplasmic reticulum membrane] -> r_2382_3_complex [cytoplasm]. r_2382_3_complex_formation, no gene assigned.
- YOR245C_folding [endoplasmic reticulum membrane] -> r_2383_3_complex [cytoplasm]. r_2383_3_complex_formation, no gene assigned.
- YOR245C_folding [endoplasmic reticulum membrane] -> r_2384_3_complex [cytoplasm]. r_2384_3_complex_formation, no gene assigned.
- YOR245C_folding [endoplasmic reticulum membrane] -> r_2385_3_complex [cytoplasm]. r_2385_3_complex_formation, no gene assigned.
- YOR245C_folding [endoplasmic reticulum membrane] -> r_2386_3_complex [cytoplasm]. r_2386_3_complex_formation, no gene assigned.
- YOR245C_folding [endoplasmic reticulum membrane] -> r_2387_3_complex [cytoplasm]. r_2387_3_complex_formation, no gene assigned.